blankName (saracardoso/Metabolic_Models): Bile acid recycling
Organism: Homo sapiens
33 reactions and 16 genes.

- H2O + sulfoglycolithocholate → glycolithocholate + H+ + sulfate in the cytosol. MAR01847 (EC 3.1.6.2), encoded by STS. PMID 1606923, 10049998. Closed in the default model.
- AMP + choloyl-CoA + PPi ⇌ ATP + cholate + CoA in the endoplasmic reticulum. MAR01848 (EC 6.2.1.7), encoded by SLC27A5 or SLC27A2. PMID 10749848, 10884298, 438652. Rhea 23535, 23532; KEGG R02794; MetaNetX MNXR105352, MNXR107728.
- cholate [extracellular] + GSH [cytosol] + HCO3- [cytosol] ⇌ cholate [cytosol] + GSH [extracellular] + HCO3- [extracellular]. MAR01875, encoded by SLC7A9 or SLCO1A2 or SLCO1B3. PMID 11076394, 11076396, 14579113. MetaNetX MNXR106036.
- glycocholate [extracellular] + GSH [cytosol] + HCO3- [cytosol] ⇌ glycocholate [cytosol] + GSH [extracellular] + HCO3- [extracellular]. MAR01876, encoded by SLC7A9 or SLCO1A2 or SLCO1B3. PMID 11076394, 11076396, 14579113. MetaNetX MNXR106037.
- ATP [cytosol] + glycocholate [cytosol] + H2O [cytosol] → ADP [cytosol] + glycocholate [extracellular] + H+ [cytosol] + Pi [cytosol]. MAR01868, encoded by ABCB11 or ABCC3 or ABCC4 or SLC51A or SLC51B or ABCC11. PMID 12663868, 17404808, 11076396. Rhea 50057, 50056; MetaNetX MNXR100072. Closed in the default model.
- glycocholate [extracellular] + Na+ [extracellular] → glycocholate [cytosol] + Na+ [cytosol]. MAR01862, encoded by SLC10A1 or SLC10A2. PMID 15297262. Closed in the default model.
- glycocholate [extracellular] + 2 Na+ [extracellular] → glycocholate [cytosol] + 2 Na+ [cytosol]. MAR01863, encoded by SLC10A1 or SLC10A2. PMID 11076396, 11819755, 17404808, 6384004. MetaNetX MNXR100071. Closed in the default model.
- glutathionyl-leukotriene C4 [cytosol] + glycocholate [extracellular] + HCO3- [cytosol] → glutathionyl-leukotriene C4 [extracellular] + glycocholate [cytosol] + HCO3- [extracellular]. MAR01883, encoded by SLC7A9 or SLCO1A2 or SLCO1B3. PMID 11076394, 11076396, 14579113. MetaNetX MNXR106051. Closed in the default model.
- chenodiol [extracellular] + HCO3- [cytosol] + S-glutathionyl-2-4-dinitrobenzene [cytosol] ⇌ chenodiol [cytosol] + HCO3- [extracellular] + S-glutathionyl-2-4-dinitrobenzene [extracellular]. MAR01887, encoded by SLC7A9 or SLCO1A2 or SLCO1B3. PMID 11076394, 11076396, 14579113. MetaNetX MNXR106055.
- ATP [cytosol] + chenodiol [cytosol] + H2O [cytosol] → ADP [cytosol] + chenodiol [extracellular] + H+ [cytosol] + Pi [cytosol]. MAR01853, encoded by ABCC2 or ABCC1. PMID 14716480, 15209530, 15297262. MetaNetX MNXR105414. Closed in the default model.
- chenodiol [extracellular] + 2 Na+ [extracellular] → chenodiol [cytosol] + 2 Na+ [cytosol]. MAR01864, encoded by SLC10A1 or SLC10A2. PMID 11076396, 11819755, 17404808, 6384004. MetaNetX MNXR105478. Closed in the default model.
- chenodiol [extracellular] + HCO3- [cytosol] + S-glutathionyl-ethacrynic acid [cytosol] ⇌ chenodiol [cytosol] + HCO3- [extracellular] + S-glutathionyl-ethacrynic acid [extracellular]. MAR01888, encoded by SLC7A9 or SLCO1A2 or SLCO1B3. PMID 11076394, 11076396, 14579113. MetaNetX MNXR106056.
- chenodiol [extracellular] + glutathionyl-leukotriene C4 [cytosol] + HCO3- [cytosol] → chenodiol [cytosol] + glutathionyl-leukotriene C4 [extracellular] + HCO3- [extracellular]. MAR01886, encoded by SLC7A9 or SLCO1A2 or SLCO1B3. PMID 11076394, 11076396, 14579113. MetaNetX MNXR106054. Closed in the default model.
- glycocholate [extracellular] + HCO3- [cytosol] + S-glutathionyl-2-4-dinitrobenzene [cytosol] → glycocholate [cytosol] + HCO3- [extracellular] + S-glutathionyl-2-4-dinitrobenzene [extracellular]. MAR01884, encoded by SLC7A9 or SLCO1A2 or SLCO1B3. PMID 11076394, 11076396, 14579113. MetaNetX MNXR106052. Closed in the default model.
- glycocholate [extracellular] + HCO3- [cytosol] + S-glutathionyl-ethacrynic acid [cytosol] → glycocholate [cytosol] + HCO3- [extracellular] + S-glutathionyl-ethacrynic acid [extracellular]. MAR01885, encoded by SLC7A9 or SLCO1A2 or SLCO1B3. PMID 11076394, 11076396, 14579113. MetaNetX MNXR106053. Closed in the default model.
- cholate [extracellular] + glutathionyl-leukotriene C4 [cytosol] + HCO3- [cytosol] → cholate [cytosol] + glutathionyl-leukotriene C4 [extracellular] + HCO3- [extracellular]. MAR01880, encoded by SLC7A9 or SLCO1A2 or SLCO1B3. PMID 11076394, 11076396, 14579113. MetaNetX MNXR106048. Closed in the default model.
- cholate [extracellular] + HCO3- [cytosol] + S-glutathionyl-2-4-dinitrobenzene [cytosol] → cholate [cytosol] + HCO3- [extracellular] + S-glutathionyl-2-4-dinitrobenzene [extracellular]. MAR01881, encoded by SLC7A9 or SLCO1A2 or SLCO1B3. PMID 11076394, 11076396, 14579113. MetaNetX MNXR106049. Closed in the default model.
- cholate [extracellular] + HCO3- [cytosol] + S-glutathionyl-ethacrynic acid [cytosol] → cholate [cytosol] + HCO3- [extracellular] + S-glutathionyl-ethacrynic acid [extracellular]. MAR01882, encoded by SLC7A9 or SLCO1A2 or SLCO1B3. PMID 11076394, 11076396, 14579113. MetaNetX MNXR106050. Closed in the default model.
- ATP [cytosol] + bilirubin-bisglucuronoside [cytosol] + H2O [cytosol] → ADP [cytosol] + bilirubin-bisglucuronoside [extracellular] + H+ [cytosol] + Pi [cytosol]. MAR01896, encoded by ABCC2 or ABCC1 or ABCC3. PMID 16983557, 16847695. MetaNetX MNXR96252. Closed in the default model.
- 2 Na+ [extracellular] + taurocholate [extracellular] → 2 Na+ [cytosol] + taurocholate [cytosol]. MAR01865, encoded by SLC10A1 or SLC10A2. PMID 11076396, 11819755, 17404808, 6384004. MetaNetX MNXR104743. Closed in the default model.
- ATP [cytosol] + H2O [cytosol] + taurocholate [cytosol] → ADP [cytosol] + H+ [cytosol] + Pi [cytosol] + taurocholate [extracellular]. MAR01870, encoded by ABCB11 or ABCC3 or ABCC4 or SLC51A or SLC51B or ABCC11. PMID 12663868, 17404808, 11076396. Rhea 50053, 50052; MetaNetX MNXR104744. Closed in the default model.
- GSH [cytosol] + HCO3- [cytosol] + taurocholate [extracellular] → GSH [extracellular] + HCO3- [extracellular] + taurocholate [cytosol]. MAR01877, encoded by SLC7A9 or SLCO1A2 or SLCO1B3. PMID 11076394, 11076396, 14579113. MetaNetX MNXR106038. Closed in the default model.
- glutathionyl-leukotriene C4 [cytosol] + HCO3- [cytosol] + taurocholate [extracellular] → glutathionyl-leukotriene C4 [extracellular] + HCO3- [extracellular] + taurocholate [cytosol]. MAR01889, encoded by SLC7A9 or SLCO1A2 or SLCO1B3. PMID 11076394, 11076396, 14579113. MetaNetX MNXR106057. Closed in the default model.
- HCO3- [cytosol] + S-glutathionyl-2-4-dinitrobenzene [cytosol] + taurocholate [extracellular] → HCO3- [extracellular] + S-glutathionyl-2-4-dinitrobenzene [extracellular] + taurocholate [cytosol]. MAR01890, encoded by SLC7A9 or SLCO1A2 or SLCO1B3. PMID 11076394, 11076396, 14579113. MetaNetX MNXR106058. Closed in the default model.
- HCO3- [cytosol] + S-glutathionyl-ethacrynic acid [cytosol] + taurocholate [extracellular] → HCO3- [extracellular] + S-glutathionyl-ethacrynic acid [extracellular] + taurocholate [cytosol]. MAR01891, encoded by SLC7A9 or SLCO1A2 or SLCO1B3. PMID 11076394, 11076396, 14579113. MetaNetX MNXR106059. Closed in the default model.
- 2 Na+ [extracellular] + taurochenodeoxycholate [extracellular] → 2 Na+ [cytosol] + taurochenodeoxycholate [cytosol]. MAR01866, encoded by SLC10A1 or SLC10A2. PMID 11076396, 11819755, 17404808, 6384004. MetaNetX MNXR105479. Closed in the default model.
- ATP [cytosol] + H2O [cytosol] + taurochenodeoxycholate [cytosol] → ADP [cytosol] + H+ [cytosol] + Pi [cytosol] + taurochenodeoxycholate [extracellular]. MAR01872, encoded by ABCB11 or ABCC1 or ABCC3 or ABCC4 or SLC51A or SLC51B. PMID 12663868, 17404808, 11076396. Rhea 50065, 50064. Closed in the default model.
- GSH [cytosol] + HCO3- [cytosol] + taurochenodeoxycholate [extracellular] → GSH [extracellular] + HCO3- [extracellular] + taurochenodeoxycholate [cytosol]. MAR01879, encoded by SLC7A9 or SLCO1A2 or SLCO1B3. PMID 11076394, 11076396, 14579113. MetaNetX MNXR106039. Closed in the default model.
- glutathionyl-leukotriene C4 [cytosol] + HCO3- [cytosol] + taurochenodeoxycholate [extracellular] → glutathionyl-leukotriene C4 [extracellular] + HCO3- [extracellular] + taurochenodeoxycholate [cytosol]. MAR01892, encoded by SLC7A9 or SLCO1A2 or SLCO1B3. PMID 11076394, 11076396, 14579113. MetaNetX MNXR106060. Closed in the default model.
- HCO3- [cytosol] + S-glutathionyl-2-4-dinitrobenzene [cytosol] + taurochenodeoxycholate [extracellular] → HCO3- [extracellular] + S-glutathionyl-2-4-dinitrobenzene [extracellular] + taurochenodeoxycholate [cytosol]. MAR01893, encoded by SLC7A9 or SLCO1A2 or SLCO1B3. PMID 11076394, 11076396, 14579113. MetaNetX MNXR106061. Closed in the default model.
- HCO3- [cytosol] + S-glutathionyl-ethacrynic acid [cytosol] + taurochenodeoxycholate [extracellular] → HCO3- [extracellular] + S-glutathionyl-ethacrynic acid [extracellular] + taurochenodeoxycholate [cytosol]. MAR01894, encoded by SLC7A9 or SLCO1A2 or SLCO1B3. PMID 11076394, 11076396, 14579113. MetaNetX MNXR106062. Closed in the default model.
- glycochenodeoxycholate [extracellular] + 2 Na+ [extracellular] → glycochenodeoxycholate [cytosol] + 2 Na+ [cytosol]. MAR01867, encoded by SLC10A1 or SLC10A2. PMID 11076396, 11819755, 17404808, 6384004. MetaNetX MNXR105480. Closed in the default model.
- ATP [cytosol] + glycochenodeoxycholate [cytosol] + H2O [cytosol] → ADP [cytosol] + glycochenodeoxycholate [extracellular] + H+ [cytosol] + Pi [cytosol]. MAR01874, encoded by ABCB11 or ABCC3 or ABCC4 or SLC51A or SLC51B. PMID 12663868, 17404808, 11076396. Rhea 50061, 50060. Closed in the default model.